AGORA2 Streptococcus pneumoniae 2070035: Squalene and cholesterol synthesis
Organism: Streptococcus pneumoniae 2070035
5 reactions and 5 genes.

1. Hydroxymethylglutaryl CoA synthase, EC 2.3.3.10
   Coenzyme A + proton + Hydroxymethylglutaryl-CoA <=> Acetoacetyl-CoA + Acetyl-CoA + Water  (cytosol)
   Genes: AMCSP03_RS10955

2. Mevalonate Kinase (ATP) Cytosol
   ATP + (R)-mevalonate => (R)-5-phosphonatomevalonate(3-) + ADP + proton  (cytosol)
   Genes: AMCSP03_RS05085

3. Phosphomevalonate Kinase, Cytosol
   (R)-5-phosphonatomevalonate(3-) + ATP => (R)-5-Diphosphomevalonate + ADP  (cytosol)
   Genes: AMCSP03_RS05095

4. Diphosphomevalonate Decarboxylase, Cytosol
   (R)-5-Diphosphomevalonate + ATP => ADP + Carbon dioxide + Isopentenyl diphosphate + hydrogenphosphate  (cytosol)
   Genes: AMCSP03_RS05090

5. Isopentenyl-Diphosphate D-Isomerase, EC 5.3.3.2
   Isopentenyl diphosphate <=> Dimethylallyl diphosphate  (cytosol)
   Genes: AMCSP03_RS05100